eco_Lim_v2 (matthewmoore1/Limonene-Project): Threonine and Lysine Metabolism
Organism: Escherichia coli str. K-12 substr. MG1655
17 reactions and 18 genes.
The model file names no subsystems; reactions are grouped by the subsystem or pathway that their identifiers have in BiGG, VMH, KEGG or MetaCyc, so a group may be only a fragment of its pathway.

- L-Aspartate + ATP ⇌ 4-Phospho-L-aspartate + ADP in the cytoplasm. aspartate kinase (EC 2.7.2.4), encoded by thrA [b0002] or metL [b3940] or lysC [b4024].
- L-Aspartate 4-semialdehyde + NADP+ + Phosphate ⇌ 4-Phospho-L-aspartate + H+ + NADPH in the cytoplasm. aspartate-semialdehyde dehydrogenase (EC 1.2.1.11), encoded by asd [b3433].
- L-Allo-threonine + NADP+ ⇌ L-2-Amino-3-oxobutanoate + H+ + NADPH in the cytoplasm. L-allo-threonine dehydrogenase (EC 1.1.1.381), encoded by ydfG [b1539].
- L-2-Amino-3-oxobutanoate + H+ → Aminoacetone + CO2 in the cytoplasm. L-2-amino-3-oxobutanoate decarboxylation (spontaneous) (EC 1.1.1.381), spontaneous (no gene).
- Aminoacetone + H+ + NADH ⇌ 1-Aminopropan-2-ol + NAD+ in the cytoplasm. aminopropanol dehydrogenase reversible (EC 1.1.1.75, 2.3.1.37), encoded by gldA [b3945].
- L-Homoserine + NADP+ ⇌ L-Aspartate 4-semialdehyde + H+ + NADPH in the cytoplasm. homoserine dehydrogenase (NADPH) (EC 1.1.1.3), encoded by metL [b3940] or thrA [b0002].
- L-Aspartate 4-semialdehyde + Pyruvate → 2,3-Dihydrodipicolinate + 2 H2O + H+ in the cytoplasm. dihydrodipicolinate synthase, encoded by dapA [b2478].
- 2,3-Dihydrodipicolinate + H+ + NADPH → NADP+ + 2,3,4,5-Tetrahydrodipicolinate in the cytoplasm. dihydrodipicolinate reductase (NADPH) (EC 1.3.1.26), encoded by dapB [b0031].
- H2O + Succinyl-CoA + 2,3,4,5-Tetrahydrodipicolinate → CoA + N-Succinyl-2-L-amino-6-oxoheptanedioate in the cytoplasm. tetrahydrodipicolinate succinylase (EC 2.3.1.117), encoded by dapD [b0166].
- 2-Oxoglutarate + N-Succinyl-LL-2,6-diaminoheptanedioate ⇌ L-Glutamate + N-Succinyl-2-L-amino-6-oxoheptanedioate in the cytoplasm. succinyldiaminopimelate transaminase (EC 2.6.1.17), encoded by argD [b3359].
- ATP + L-Homoserine → ADP + H+ + O-Phospho-L-homoserine in the cytoplasm. homoserine kinase (EC 2.7.1.39), encoded by thrB [b0003].
- H2O + O-Phospho-L-homoserine → Phosphate + L-Threonine in the cytoplasm. threonine synthase (EC 4.2.3.1), encoded by thrC [b0004].
- H2O + L-Threonine O-3-phosphate → Phosphate + L-Threonine in the periplasm. phospho-L-threonine phosphatase (periplasmic) (EC 3.1.3), encoded by aphA [b4055].
- H2O + N-Succinyl-LL-2,6-diaminoheptanedioate → LL-2,6-Diaminoheptanedioate + Succinate in the cytoplasm. succinyl-diaminopimelate desuccinylase (EC 3.5.1.18), encoded by dapE [b2472].
- LL-2,6-Diaminoheptanedioate ⇌ meso-2,6-Diaminoheptanedioate in the cytoplasm. diaminopimelate epimerase (EC 5.1.1.7), encoded by dapF [b3809].
- meso-2,6-Diaminoheptanedioate + H+ → CO2 + L-Lysine in the cytoplasm. diaminopimelate decarboxylase (EC 4.1.1.20), encoded by lysA [b2838].
- H+ + L-Lysine → 1,5-Diaminopentane + CO2 in the cytoplasm. lysine decarboxylase (EC 4.1.1.18), encoded by ldcC [b0186] or cadA [b4131].